Cardiolipin Biosynthesis CL(a-13:0/15:0/i-24:0/i-24:0) (SMP0232295)

Organism: Homo sapiens
Category: Metabolite Pathway / Metabolic

Reactions among these elements:
1. Dihydroxyacetone phosphate + NADH => Glycerol 3-phosphate + NAD; catalyst: Glycerol-3-phosphate dehydrogenase [NAD(+)], cytoplasmic (GPD1)
2. Anteisotridecanoyl-CoA + Glycerol 3-phosphate => Coenzyme A + LysoPA(a-13:0/0:0); catalyst: Glycerol-3-phosphate acyltransferase (GPAM)

Proteins:
Glycerol-3-phosphate dehydrogenase [NAD(+)], cytoplasmic (GPD1, P21695); 1-Acyl-sn-glycerol-3-phosphate acyltransferase epsilon (AGPAT5, Q9NUQ2); Phosphatidate cytidylyltransferase 2 (CDS2, O95674); CDP-diacylglycerol--glycerol-3-phosphate 3-phosphatidyltransferase, mitochondrial (PGS1, Q32NB8); Phosphatidylglycerophosphatase and protein-tyrosine phosphatase 1 (PTPMT1, Q8WUK0); Cardiolipin synthase (CRLS1, Q9UJA2); Glycerol-3-phosphate acyltransferase

Genes in the diagram:
GPAM

Metabolites:
Anteisotridecanoyl-CoA; CDP-DG(i-24:0/i-24:0); Coenzyme A; Cytidine monophosphate; Cytidine triphosphate; Dihydroxyacetone phosphate; Glycerol 3-phosphate; Hydrogen Ion; LysoPA(a-13:0/0:0); NAD; NADH; Pentadecanoyl-CoA; PG(16:0/16:0); Phosphate; Pyrophosphate; Water

Summary:
Cardiolipin (CL) is an important component of the inner mitochondrial membrane where it constitutes about 20% of the total lipid composition. It is essential for the optimal function of numerous enzymes that are involved in mitochondrial energy metabolism (Wikipedia). Cardiolipin biosynthesis occurs mainly in the mitochondria, but there also exists an alternative synthesis route for CDP-diacylglycerol that takes place in the endoplasmic reticulum. This second route may supplement this pathway. All membrane-localized enzymes are coloured dark green in the image. First, dihydroxyacetone phosphate (or glycerone phosphate) from glycolysis is used by the cytosolic enzyme glycerol-3-phosphate dehydrogenase [NAD(+)] to synthesize sn-glycerol 3-phosphate. Second, the mitochondrial outer membrane enzyme glycerol-3-phosphate acyltransferase esterifies an acyl-group to the sn-1 position of sn-glycerol 3-phosphate to form 1-acyl-sn-glycerol 3-phosphate (lysophosphatidic acid or LPA). Third, the enzyme 1-acyl-sn-glycerol-3-phosphate acyltransferase converts LPA into phosphatidic acid (PA or 1,2-diacyl-sn-glycerol 3-phosphate) by esterifying an acyl-group to the sn-2 position of the glycerol backbone. PA is then transferred to the inner mitochondrial membrane to continue cardiolipin synthesis. Fourth, magnesium-dependent phosphatidate cytidylyltransferase catalyzes the conversion of PA into CDP-diacylglycerol. Fifth, CDP-diacylglycerol--glycerol-3-phosphate 3-phosphatidyltransferase synthesizes phosphatidylglycerophosphate (PGP). Sixth, phosphatidylglycerophosphatase and protein-tyrosine phosphatase dephosphorylates PGP to form phosphatidylglycerol (PG). Last, cardiolipin synthase catalyzes the synthesis of cardiolipin by transferring a phosphatidyl group from a second CDP-diacylglycerol to PG. It requires a divalent metal cation cofactor.

References:
PMID 16678169, PMID 21173190, PMID 22409430, PMID 18238778, PMID 24549054, PMID 7772607, PMID 14702039, PMID 17974005